1121114.32.PATRIC.KEGGprot.bhi (csbl/cdifficile_diet_interactions): Purine metabolism
Organism: an organism or community that the file does not name
73 reactions and 97 genes.
The model file names no subsystems; reactions are grouped by the subsystem or pathway that their identifiers have in BiGG, VMH, KEGG or MetaCyc, so a group may be only a fragment of its pathway.
Identifiers like saf:SULAZ_1426 are KEGG genes, often of other species, which seem to stand in for this genome's matching genes.

1. 3.6.4.9-RXN, EC 3.6.1.15, 3.6.1.3, 3.6.1.5
   H2O + ATP → ADP + Phosphate + H+  (cytosol)
   Genes: saf:SULAZ_1426 or rub:GBA63_18945 or bpro:PMF13cell1_02712 or kzo:NCTC404_01161 or cki:Calkr_2296 or pxl:BS614_19975 or cck:Ccar_11735 or aaxa:NCTC10138_00241 or cmq:B840_02390 or cbi:CLJ_B1351 or cthd:CDO33_11130 or arf:AR1Y2_1817 or tpz:Tph_c01220

2. Sulfate Adenylyltransferase, EC 2.7.7.4
   APS + PPi → Sulfate + ATP  (cytosol)
   Genes: rpt:Rpal_0824 or nio:NITINOP_1277 or coo:CCU_23270 or ckl:CKL_1795 or gao:A2G06_08380 or apai:APAC_2597 or xau:Xaut_1400 or rpc:RPC_4017

3. Adenylylsulfate Kinase, EC 2.7.1.25
   ATP + APS ⇌ 3-phosphoadenylylsulfate + ADP + H+  (cytosol)
   Genes: rpt:Rpal_0824 or nio:NITINOP_1277 or xau:Xaut_1400 or rpc:RPC_4017

4. P1,P4-Bis(5'-nucleosyl)-tetraphosphate nucleotidohydrolase, EC 3.6.1.17
   XppppX + H2O → XTP + H+ + XMP  (cytosol)
   Genes: tth:TT_C1859

5. IMP dehydrogenase, EC 1.1.1.205
   IMP + H2O + NAD ⇌ XMP + NADH + H+  (cytosol)
   Genes: mka:MK1600 or bpro:PMF13cell1_02097 or bpro:PMF13cell1_04602

6. Xanthosine 5'-Phosphate Phosphohydrolase, EC 3.1.3.5
   H2O + XMP → Xanthosine + Phosphate  (cytosol)
   Genes: bpro:PMF13cell1_00967 or bana:BARAN1_0251 or tki:TKV_c02870 or bpro:PMF13cell1_04066 or amt:Amet_0542 or elm:ELI_2095

7. RXN0-363, EC 3.2.2.1, 3.2.2.8
   H2O + Xanthosine ⇌ D-Ribose + XAN  (cytosol)
   Genes: bpro:PMF13cell1_03372 or anr:Ana3638_09540 or bpro:PMF13cell1_03374

8. Xmp:Pyrophosphate Phosphoribosyltransferase, EC 2.4.2.22, 2.4.2.8
   XAN + PRPP → PPi + H+ + XMP  (cytosol)
   Genes: bpro:PMF13cell1_02570 or bpro:PMF13cell1_02492

9. Gmp Synthetase, EC 6.3.4.1, 6.3.5.2
   ATP + NH3 + XMP → PPi + AMP + 3 H+ + GMP  (cytosol)
   Genes: bpro:PMF13cell1_01017 or chv:CHELV3228_0390 or bpro:PMF13cell1_01020

10. 5'-AMP nucleotidase, EC 3.1.3.5
   H2O + GMP ⇌ Guanosine + Phosphate  (cytosol)
   Genes: bpro:PMF13cell1_00967 or bana:BARAN1_0251 or tki:TKV_c02870 or bpro:PMF13cell1_04066 or amt:Amet_0542 or elm:ELI_2095

11. Guanosine ribohydrolase, EC 3.2.2.1
   H2O + Guanosine ⇌ Guanine + beta-D-Ribofuranose  (cytosol)
   Genes: bpro:PMF13cell1_03372 or anr:Ana3638_09540 or bpro:PMF13cell1_03374

12. Diphosphate 5-Phospho-Alpha-D-Ribosyltransferase, EC 2.4.2.22, 2.4.2.7, 2.4.2.8
   Guanine + PRPP → PPi + H+ + GMP  (cytosol)
   Genes: bpro:PMF13cell1_02570 or bprs:CK3_34760 or bpro:PMF13cell1_02492 or bpro:PMF13cell1_03363 or syf:Synpcc7942_2454

13. Guanylate Kinase, EC 2.7.4.8
   ATP + H+ + GMP ⇌ ADP + GDP  (cytosol)
   Genes: bpro:PMF13cell1_01362 or bpro:PMF13cell1_03730 or bpro:PMF13cell1_05120

14. Guanine Deaminase, EC 3.5.4.3
   H2O + H+ + Guanine → NH3 + XAN  (cytosol)
   Genes: bpro:PMF13cell1_04740

15. Xanthine Dehydrogenase, EC 1.1.1.204, 1.17.1.4
   H2O + NAD + XAN ⇌ Urate + NADH + H+  (cytosol)
   Genes: bce:BC3165 or bpro:PMF13cell1_04738 or amo:Anamo_1434 or gfe:Gferi_02970 or bpro:PMF13cell1_04739 or byl:A4V09_03615 or mta:Moth_1999 or nth:Nther_0765

16. Urate,Nadh:Oxygen Oxidoreductase (5-Hydroxyisourate Forming), EC 1.14.13.113
   NADH + O2 + H+ + Urate → 5-Hydroxyisourate + H2O + NAD  (cytosol)
   Genes: kgy:EHF36_08190

17. Hypoxanthine:Nad+ Oxidoreductase, EC 1.17.1.4
   HYXN + H2O + NAD ⇌ NADH + H+ + XAN  (cytosol)
   Genes: bce:BC3165 or bpro:PMF13cell1_04738 or amo:Anamo_1434 or gfe:Gferi_02970 or bpro:PMF13cell1_04739 or byl:A4V09_03615 or mta:Moth_1999 or nth:Nther_0765

18. Xanthosine:Orthophosphate Ribosyltransferase, EC 2.4.2.-, 2.4.2.1
   XAN + Ribose 1-phosphate → Phosphate + Xanthosine  (cytosol)
   Genes: bpro:PMF13cell1_00979 or bpro:PMF13cell1_05370

19. Deoxyguanosine:orthophosphate ribosyltransferase, EC 2.4.2.1, 2.4.2.4
   Guanine + deoxyribose-1-phosphate → Phosphate + Deoxyguanosine  (cytosol)
   Genes: bpro:PMF13cell1_00979 or bpro:PMF13cell1_05370

20. dGTP triphosphohydrolase, EC 3.1.5.1
   H2O + dGTP ⇌ Deoxyguanosine + H+ + Triphosphate  (cytosol)
   Genes: bpro:PMF13cell1_04417

21. Purine Nucleoside Phosphorylase, EC 2.4.2.1, 2.4.2.15
   Guanine + Ribose 1-phosphate → Phosphate + Guanosine  (cytosol)
   Genes: bpro:PMF13cell1_00979 or bpro:PMF13cell1_05370

22. Inosinase, EC 3.2.2.1, 3.2.2.2
   H2O + Inosine ⇌ HYXN + beta-D-Ribofuranose  (cytosol)
   Genes: bpro:PMF13cell1_03372 or anr:Ana3638_09540 or bpro:PMF13cell1_03374

23. Adenine aminohydrolase, EC 3.5.4.2
   H2O + H+ + Adenine ⇌ NH3 + HYXN  (cytosol)
   Genes: bpro:PMF13cell1_05436 or bpro:PMF13cell1_02822

24. Hypoxanthine Phosphoribosyltransferase, EC 2.4.2.8
   PRPP + HYXN → PPi + H+ + IMP  (cytosol)
   Genes: bpro:PMF13cell1_02492

25. 5'-AMP nucleotidase, EC 3.1.3.5, 3.1.3.99
   H2O + IMP ⇌ Inosine + Phosphate  (cytosol)
   Genes: bpro:PMF13cell1_00967 or bana:BARAN1_0251 or tki:TKV_c02870 or bpro:PMF13cell1_04066 or amt:Amet_0542 or elm:ELI_2095

26. Adenosine Deaminase, EC 3.5.4.4
   H2O + H+ + Adenosine ⇌ NH3 + Inosine  (cytosol)
   Genes: bpro:PMF13cell1_03276 or bpro:PMF13cell1_00981

27. ADENYLOSUCCINATE-SYNTHASE-RXN, EC 6.3.4.4
   GTP + L-Aspartate + IMP → Phosphate + GDP + 2 H+ + Adenylosuccinate  (cytosol)
   Genes: bpro:PMF13cell1_02161

28. 6-N-(1,2-dicarboxyethyl)AMP AMP-lyase, EC 4.3.2.2
   Adenylosuccinate ⇌ AMP + Fumarate  (cytosol)
   Genes: bpro:PMF13cell1_02154

29. 6-N-(1,2-Dicarboxyethyl)Amp Amp-Lyase, EC 4.3.2.2
   SAICAR ⇌ AICAR + Fumarate  (cytosol)
   Genes: bpro:PMF13cell1_02154

30. 10-Formyltetrahydrofolate:5'-phosphoribosyl-5-amino-4-, EC 2.1.2.3
   10-Formyltetrahydrofolate + AICAR ⇌ Tetrahydrofolate + FAICAR  (cytosol)
   Genes: bpro:PMF13cell1_02529

31. Phosphoribosylglycinamide Formyltransferase, EC 2.1.2.2
   10-Formyltetrahydrofolate + GAR ⇌ H+ + Tetrahydrofolate + N-Formyl-GAR  (cytosol)
   Genes: bpro:PMF13cell1_03091

32. Phosphoribosylformylglycinamidine Synthase, EC 6.3.5.3
   N-Formyl-GAR + H2O + ATP + L-Glutamine → ADP + Phosphate + L-Glutamate + H+ + 5'-Phosphoribosylformylglycinamidine  (cytosol)
   Genes: hco:LOKO_01542 or bpro:PMF13cell1_02602

33. Phosphoribosylformylglycinamidine Cyclo-Ligase, EC 6.3.3.1
   5'-Phosphoribosylformylglycinamidine + ATP ⇌ AIR + ADP + Phosphate + H+  (cytosol)
   Genes: bpro:PMF13cell1_05378 or clt:CM240_2724 or ruk:A4V00_16220 or bpro:PMF13cell1_03090 or erm:EYR00_11420

34. IMP 1,2-hydrolase (decyclizing), EC 2.1.2.3, 3.5.4.10
   FAICAR → H2O + IMP  (cytosol)
   Genes: bpro:PMF13cell1_02528 or bpro:PMF13cell1_02529

35. Inosine:Phosphate Alpha-D-Ribosyltransferase, EC 2.4.2.1, 2.4.2.15
   HYXN + Ribose 1-phosphate → Phosphate + Inosine  (cytosol)
   Genes: bpro:PMF13cell1_00979 or bpro:PMF13cell1_05370

36. Deoxyinosine:orthophosphate ribosyltransferase, EC 2.4.2.1, 2.4.2.4
   HYXN + deoxyribose-1-phosphate → Deoxyinosine + Phosphate  (cytosol)
   Genes: bpro:PMF13cell1_00979 or bpro:PMF13cell1_05370

37. Deoxyadenosine Aminohydrolase, EC 3.5.4.4
   H2O + H+ + Deoxyadenosine ⇌ NH3 + Deoxyinosine  (cytosol)
   Genes: bpro:PMF13cell1_03276 or bpro:PMF13cell1_00981

38. N-Ribosyladenine Ribohydrolase, EC 3.2.2.1, 3.2.2.7
   H2O + Adenosine ⇌ Adenine + beta-D-Ribofuranose  (cytosol)
   Genes: bpro:PMF13cell1_03372 or anr:Ana3638_09540 or bpro:PMF13cell1_03374

39. ADENPRIBOSYLTRAN-RXN, EC 2.4.2.7, 2.4.2.8
   PRPP + Adenine → PPi + AMP + H+  (cytosol)
   Genes: bprs:CK3_34760 or bpro:PMF13cell1_02492 or bpro:PMF13cell1_03363 or syf:Synpcc7942_2454

40. Purine Nucleoside Phosphorylase, EC 2.4.2.1
   Phosphate + Adenosine ⇌ Adenine + Ribose 1-phosphate  (cytosol)
   Genes: bpro:PMF13cell1_00979 or bpro:PMF13cell1_05370

41. Deoxyadenosine:orthophosphate ribosyltransferase, EC 2.4.2.1
   Adenine + deoxyribose-1-phosphate → Phosphate + Deoxyadenosine  (cytosol)
   Genes: bpro:PMF13cell1_00979 or bpro:PMF13cell1_05370

42. GMP synthase, EC 6.3.5.2
   H2O + ATP + L-Glutamine + XMP → PPi + AMP + L-Glutamate + 3 H+ + GMP  (cytosol)
   Genes: bpro:PMF13cell1_01017 or chv:CHELV3228_0390 or bpro:PMF13cell1_01020

43. XTP pyrophosphohydrolase, EC 3.6.1.-, 3.6.1.19, 3.6.1.66
   XTP + H2O → PPi + 2 H+ + XMP  (cytosol)
   Genes: pbq:C3V37_07720 or bpro:PMF13cell1_00791 or ntr:B0W44_04475

44. Bis(5'-Nucleosyl)-Tetraphosphatase (Asymmetrical), EC 3.6.1.17
   GppppG + H2O → GMP + GTP + H+  (cytosol)
   Genes: tth:TT_C1859

45. 5'-Nucleotidase, EC 3.1.3.5
   H2O + AMP → Adenosine + Phosphate  (cytosol)
   Genes: bpro:PMF13cell1_00967 or bana:BARAN1_0251 or tki:TKV_c02870 or bpro:PMF13cell1_04066 or amt:Amet_0542 or elm:ELI_2095

46. 2'-Deoxyadenosine 5'-monophosphate phosphohydrolase, EC 3.1.3.5
   dAMP + H2O → Deoxyadenosine + Phosphate  (cytosol)
   Genes: bpro:PMF13cell1_00967 or bana:BARAN1_0251 or tki:TKV_c02870 or bpro:PMF13cell1_04066 or amt:Amet_0542 or elm:ELI_2095

47. 2'-Deoxyinosine-5'-triphosphate pyrophosphohydrolase, EC 3.6.1.-, 3.6.1.19
   dITP + H2O → dIMP + PPi + 2 H+  (cytosol)
   Genes: pbq:C3V37_07720 or bpro:PMF13cell1_00791 or ntr:B0W44_04475

48. GTP diphosphohydrolase (diphosphate-forming), EC 3.6.1.19, 3.6.1.8
   H2O + GTP → PPi + 2 H+ + GMP  (cytosol)
   Genes: pbq:C3V37_07720 or bpro:PMF13cell1_00791 or ntr:B0W44_04475

49. 2'-Deoxyguanosine 5'-triphosphate diphosphohydrolase, EC 3.6.1.-, 3.6.1.19
   dGTP + H2O → PPi + 2 H+ + dGMP  (cytosol)
   Genes: pbq:C3V37_07720 or bpro:PMF13cell1_00791 or ntr:B0W44_04475

50. 2'-Deoxyguanosine 5'-monophosphate phosphohydrolase, EC 3.1.3.5
   dGMP + H2O → Deoxyguanosine + Phosphate  (cytosol)
   Genes: bpro:PMF13cell1_00967 or bana:BARAN1_0251 or tki:TKV_c02870 or bpro:PMF13cell1_04066 or amt:Amet_0542 or elm:ELI_2095

51. Dgmp Phosphotransferase, EC 2.7.4.12, 2.7.4.8
   ATP + H+ + dGMP ⇌ dGDP + ADP  (cytosol)
   Genes: bpro:PMF13cell1_01362 or bpro:PMF13cell1_03730 or bpro:PMF13cell1_05120

52. Inosine 5'-triphosphate pyrophosphohydrolase, EC 3.6.1.-, 3.6.1.19, 3.6.1.8
   ITP + H2O → PPi + 2 H+ + IMP  (cytosol)
   Genes: pbq:C3V37_07720 or bpro:PMF13cell1_00791 or ntr:B0W44_04475

53. ATP:carbamate phosphotransferase, EC 2.7.2.2
   ADP + 2 H+ + Carbamoylphosphate → ATP + CO2 + NH3  (cytosol)
   Genes: bpro:PMF13cell1_02751 or bpro:PMF13cell1_04944

54. APS:ATP adenylyltransferase, EC 2.7.7.53
   ATP + APS → Sulfate + H+ + AppppA  (cytosol)
   Genes: tlt:OCC_09334 or erd:G7062_09790

55. P1,P4-Bis(5'-Adenosyl)-Tetraphosphate Adenylohydrolase, EC 3.6.1.17, 3.6.1.61
   AppppA + H2O ⇌ ATP + AMP + H+  (cytosol)
   Genes: tth:TT_C1859 or dpu:SU48_08635

56. ADP:ATP adenylyltransferase, EC 2.7.7.53
   ATP + ADP → Phosphate + H+ + AppppA  (cytosol)
   Genes: tlt:OCC_09334 or erd:G7062_09790

57. Gtp Diphosphokinase, EC 2.7.6.5
   ATP + GTP ⇌ Guanosine 5'-triphosphate,3'-diphosphate + AMP + 2 H+  (cytosol)
   Genes: bpro:PMF13cell1_01413 or bpro:PMF13cell1_03364 or bpro:PMF13cell1_01924 or bpro:PMF13cell1_04144 or bpro:PMF13cell1_03133

58. Guanosine-5'-Triphosphate,3'-Diphosphate Pyrophosphatase, EC 3.6.1.11, 3.6.1.40
   H2O + Guanosine 5'-triphosphate,3'-diphosphate → Phosphate + H+ + Guanosine 3',5'-bis(diphosphate)  (cytosol)
   Genes: bpro:PMF13cell1_02974

59. Guanosine-3',5'-bis(diphosphate) 3'-pyrophosphohydrolase, EC 3.1.7.2
   Guanosine 3',5'-bis(diphosphate) + H2O → PPi + GDP  (cytosol)
   Genes: bpro:PMF13cell1_03364

60. Phosphoribosylaminoimidazole-Succinocarboxamide Synthetase, EC 6.3.2.6
   5'-Phosphoribosyl-4-carboxy-5-aminoimidazole + ATP + L-Aspartate → SAICAR + ADP + Phosphate + 2 H+  (cytosol)
   Genes: bpro:PMF13cell1_02153

61. Atp:Damp Phosphotransferase, EC 2.7.4.11, 2.7.4.3
   ATP + H+ + dAMP ⇌ dADP + ADP  (cytosol)
   Genes: bpro:PMF13cell1_01974

62. dATP:pyruvate 2-O-phosphotransferase, EC 2.7.1.40
   Phosphoenolpyruvate + H+ + dADP ⇌ Pyruvate + dATP  (cytosol)
   Genes: bpro:PMF13cell1_02783

63. 2'-Deoxyadenosine 5'-Diphosphate:Oxidized-Thioredoxin 2'-Oxidoreductase, EC 1.17.4.1
   trdrd + ADP ⇌ trdox + H2O + dADP  (cytosol)

64. Adenylokinase, EC 2.7.4.3
   ATP + AMP + H+ ⇌ 2 ADP  (cytosol)
   Genes: bpro:PMF13cell1_01974

65. 2',3'-Cyclic GMP 3'-nucleotidohydrolase, EC 3.1.4.16
   2',3'-Cyclic GMP + H2O ⇌ Gp + H+  (cytosol)
   Genes: tki:TKV_c02870 or amt:Amet_0542

66. 3'-nucleotidase (GMP), EC 3.1.3.6
   H2O + Gp → Phosphate + Guanosine  (cytosol)
   Genes: tki:TKV_c02870 or amt:Amet_0542

67. 2',3'-Cyclic AMP 3'-nucleotidohydrolase, EC 3.1.4.16
   2',3'-Cyclic AMP + H2O ⇌ 3'-AMP + H+  (cytosol)
   Genes: tki:TKV_c02870 or amt:Amet_0542

68. 3'-Adenosine monophosphate phosphohydrolase, EC 3.1.3.6
   H2O + 3'-AMP → Phosphate + Adenosine  (cytosol)
   Genes: tki:TKV_c02870 or amt:Amet_0542

69. 1-(5'-Phosphoribosyl)-5-Amino-4-Imidazolecarboxamide:Pyrophosphate Phosphoribosyltransferase, EC 2.4.2.7
   5-Amino-4-imidazolecarboxyamide + PRPP → AICAR + PPi + H+  (cytosol)
   Genes: bprs:CK3_34760 or bpro:PMF13cell1_03363 or syf:Synpcc7942_2454

70. Adp-Ribose Pyrophosphatase, EC 3.6.1.-, 3.6.1.13, 3.6.1.21
   ADPribose + H2O → AMP + 2 H+ + ribose-5-phosphate  (cytosol)
   Genes: bpro:PMF13cell1_00822

71. Glutamine Ribosylpyrophosphate 5-Phosphate Amidotransferase, EC 2.4.2.14
   H2O + L-Glutamine + PRPP → PPi + L-Glutamate + H+ + 5-Phosphoribosylamine  (cytosol)
   Genes: bpro:PMF13cell1_02560 or bpro:PMF13cell1_01493

72. Phosphoribosylglycinamide Synthetase, EC 6.3.4.13
   5-Phosphoribosylamine + ATP + Glycine → GAR + ADP + Phosphate + H+  (cytosol)
   Genes: bpro:PMF13cell1_03092

73. 5-carboxyamino-1-(5-phospho-D-ribosyl)imidazole carboxymutase, EC 5.4.99.18
   5'-Phosphoribosyl-4-carboxy-5-aminoimidazole → 5-phosphoribosyl-5-carboxyaminoimidazole + H+  (cytosol)
   Genes: bpro:PMF13cell1_03089 or tce:A3L02_01420